One subsystem of Lactobacillus paracasei strain DPC4536 (Tjmoutinho/Lactobacillus), a genome-scale metabolic model of Lacticaseibacillus paracasei: 11 reactions and 20 genes.
The model file names no subsystems; reactions are grouped by the subsystem or pathway that their identifiers have in BiGG, VMH, KEGG or MetaCyc, so a group may be only a fragment of its pathway.

1. (R)-Lactate:ferricytochrome-c 2-oxidoreductase, EC 1.1.2.4
   2 Cytochrome c3+ + D-Lactate ⇌ Pyruvate + 2 H+ + 2 Cytochrome c2+  (cytosol)
   Genes: 1597__SBML_DOTsSBML_DOT__peg_._317 or 1597__SBML_DOTsSBML_DOT__peg_._48

2. Pyruvate:oxygen 2-oxidoreductase (phosphorylating), EC 1.2.3.3
   O2 + Phosphate + Pyruvate + H+ → CO2 + H2O2 + Acetylphosphate  (cytosol)
   Genes: 1597__SBML_DOTsSBML_DOT__peg_._1974 or 1597__SBML_DOTsSBML_DOT__peg_._332

3. (R)-Lactate:NAD+ oxidoreductase, EC 1.1.1.28
   NAD + D-Lactate ⇌ NADH + Pyruvate + H+  (cytosol)
   Genes: (1597__SBML_DOTsSBML_DOT__peg_._317 or 1597__SBML_DOTsSBML_DOT__peg_._48) or (1597__SBML_DOTsSBML_DOT__peg_._317 or 1597__SBML_DOTsSBML_DOT__peg_._48)

4. (S)-Lactate:ferricytochrome-c 2-oxidoreductase, EC 1.1.2.3
   2 Cytochrome c3+ + L-Lactate ⇌ Pyruvate + 2 H+ + 2 Cytochrome c2+  (cytosol)
   Genes: 1597__SBML_DOTsSBML_DOT__peg_._1453 or 1597__SBML_DOTsSBML_DOT__peg_._2532 or 1597__SBML_DOTsSBML_DOT__peg_._2593 or 1597__SBML_DOTsSBML_DOT__peg_._507

5. ATP:pyruvate,phosphate phosphotransferase, EC 2.7.9.1
   ATP + Phosphate + Pyruvate ⇌ PPi + AMP + Phosphoenolpyruvate + 2 H+  (cytosol)
   Genes: 1597__SBML_DOTsSBML_DOT__peg_._3142

6. Acetyl-CoA:formate C-acetyltransferase, EC 2.3.1.54
   Acetyl-CoA + Formate ⇌ CoA + Pyruvate  (cytosol)
   Genes: 1597__SBML_DOTsSBML_DOT__peg_._1559 or 1597__SBML_DOTsSBML_DOT__peg_._1561

7. oxaloacetate carboxy-lyase (pyruvate-forming), EC 1.1.1.38, 1.1.1.40, 4.1.1.112
   Oxaloacetate + H+ → CO2 + Pyruvate  (cytosol)
   Genes: 1597__SBML_DOTsSBML_DOT__peg_._3021 or 1597__SBML_DOTsSBML_DOT__peg_._3029 or 1597__SBML_DOTsSBML_DOT__peg_._3028 or 1597__SBML_DOTsSBML_DOT__peg_._1669

8. (S)-lactaldehyde:NAD+ oxidoreductase, EC 1.2.1.-, 1.2.1.21, 1.2.1.22
   H2O + NAD + L-Lactaldehyde ⇌ NADH + 2 H+ + L-Lactate  (cytosol)
   Genes: 1597__SBML_DOTsSBML_DOT__peg_._2405

9. (S)-lactate acetaldehyde-lyase (formate-forming), EC 4.1.2.36
   L-Lactate ⇌ Formate + Acetaldehyde  (cytosol)
   Genes: 1597__SBML_DOTsSBML_DOT__peg_._2943 or 1597__SBML_DOTsSBML_DOT__peg_._398

10. (S)-malate:NAD+ oxidoreductase (decarboxylating), EC 1.1.1.38, 1.1.1.39
   NAD + L-Malate → NADH + CO2 + Pyruvate  (cytosol)
   Genes: 1597__SBML_DOTsSBML_DOT__peg_._626

11. (S)-Malate:NADP+ oxidoreductase(oxaloacetate-decarboxylating), EC 1.1.1.40
   NADP + L-Malate → NADPH + CO2 + Pyruvate  (cytosol)
   Genes: 1597__SBML_DOTsSBML_DOT__peg_._2891

Subsystem: Pyruvate metabolism